BC04_62 (blhansen/GEM_method_review): Reactions with no subsystem
Organism: an organism or community that the file does not name
52 reactions and 35 genes.

1. N-Acetylneuraminate lyase (reversible)
   N-acetylneuraminate <-> aldehydo-N-acetyl-D-mannosamine + pyruvate  (cytoplasm)

2. acetyl-CoA hydrolase
   acetyl-CoA(4-) + H2O -> acetate + coenzyme A(4-) + H+  (cytoplasm)
   Genes: HGNC:24436

3. R group phosphotase 3
   fatty acid anion + ATP(4-) + coenzyme A(4-) + 4 H+ -> fatty acyl-CoA + AMP(2-) + diphosphate(3-)  (cytoplasm)

4. nicotinamide-nucleotide adenylyltransferase
   ATP(4-) + H+ + NMN(-) <-> NAD(1-) + diphosphate(3-)  (cytoplasm)
   Genes: HGNC:16789 or HGNC:20989

5. N-acetylneuraminate,ferrocytochrome-b5:oxygen oxidoreductase (N-acetyl-hydroxylating) Aminosugars metabolism EC:1.14.18.2
   3 N-acetylneuraminate + H2O + NAD(1-) + dioxygen <-> 3 N-glycoloylneuraminate + H+ + NADH(2-)  (cytoplasm)

6. CTP:N-acylneuraminate cytidylyltransferase Aminosugars metabolism EC:2.7.7.43
   N-glycoloylneuraminate + CTP(4-) <-> CMP-N-glycoloyl-beta-neuraminate(2-) + diphosphate(3-)  (cytoplasm)
   Genes: HGNC:18290

7. cytidine monophospho-N-acetylneuraminic acid hydroxylase  EC:1.14.18.2
   CMP-N-acetyl-beta-neuraminate(2-) + H+ + NADPH(4-) + dioxygen <-> CMP-N-glycoloyl-beta-neuraminate(2-) + H2O + NADP(3-)  (cytoplasm)

8. alcohol dehydrogenase (ethanol, NADP), forward reaction
   ethanol + NADP(3-) -> acetaldehyde + H+ + NADPH(4-)  (cytoplasm)
   Genes: HGNC:380

9. Butyryl-[acyl-carrier protein]:malonyl-CoA C-acyltransferase(decarboxylating, oxoacyl- and enoyl-reducing and thioester-hydrolysing) Fatty acid biosynthesis EC:2.1.3.85
   Butyryl-[acp] + NADP(3-) <-> But-2-enoyl-ACP + H+ + NADPH(4-)  (cytoplasm)
   Genes: HGNC:3594

10. (3R)-3-Hydroxybutanoyl-[acyl-carrier-protein] hydro-lyase Fatty acid biosynthesis EC:2.3.1.85
   (R)-3-Hydroxybutanoyl-ACP <-> But-2-enoyl-ACP + H2O  (cytoplasm)
   Genes: HGNC:3594

11. (3R)-3-Hydroxybutanoyl-[acyl-carrier protein]:NADP+ oxidoreductase Fatty acid biosynthesis EC:2.3.1.85
   (R)-3-Hydroxybutanoyl-ACP + NADP(3-) <-> Acetoacetyl-ACP + H+ + NADPH(4-)  (cytoplasm)
   Genes: HGNC:3594

12. Acyl-[acyl-carrier-protein]:malonyl-[acyl-carrier-protein] C-acyltransferase (decarboxylating) Fatty acid biosynthesis EC:2.3.1.85
   acetyl-[acyl-carrier protein] + carboxyacetyl-[acyl-carrier protein] <-> acyl-carrier protein + Acetoacetyl-ACP + CO2  (cytoplasm)
   Genes: HGNC:3594

13. butyryl-[acyl-carrier protein]:malonyl-[acyl-carrier-protein] C-acyltransferase (decarboxylating) Fatty acid biosynthesis EC:2.3.1.85
   Butyryl-[acp] + carboxyacetyl-[acyl-carrier protein] <-> acyl-carrier protein + 3-Oxohexanoyl-ACP + CO2  (cytoplasm)
   Genes: HGNC:3594

14. hexanoyl-[acyl-carrier protein]:malonyl-[acyl-carrier-protein] C-acyltransferase (decarboxylating) Fatty acid biosynthesis EC:2.3.1.85
   Hexanoyl-[acp] + carboxyacetyl-[acyl-carrier protein] <-> acyl-carrier protein + 3-Oxooctanoyl-ACP + CO2  (cytoplasm)
   Genes: HGNC:3594

15. Octanoyl-[acyl-carrier protein]:malonyl-[acyl-carrier-protein] C-acyltransferase (decarboxylating) Fatty acid biosynthesis EC:2.3.1.85
   octanoyl-[acyl-carrier protein] + carboxyacetyl-[acyl-carrier protein] <-> acyl-carrier protein + 3-Oxodecanoyl-ACP + CO2  (cytoplasm)
   Genes: HGNC:3594

16. Decanoyl-[acyl-carrier protein]:malonyl-[acyl-carrier-protein] C-acyltransferase (decarboxylating) Fatty acid biosynthesis EC:2.3.1.85
   decanoyl-[acyl-carrier protein] + carboxyacetyl-[acyl-carrier protein] <-> acyl-carrier protein + 3-Oxododecanoyl-ACP + CO2  (cytoplasm)
   Genes: HGNC:3594

17. (3R)-3-Hydroxydodecanoyl-[acyl-carrier-protein]:NADP+ oxidoreductase Fatty acid biosynthesis EC:2.3.1.85
   D-3-Hydroxydodecanoyl-ACP + NADP(3-) <-> 3-Oxododecanoyl-ACP + H+ + NADPH(4-)  (cytoplasm)
   Genes: HGNC:3594

18. (3R)-3-Hydroxydecanoyl-[acyl-carrier-protein]:NADP+ oxidoreductase Fatty acid biosynthesis EC:2.3.1.85
   (R)-3-Hydroxydecanoyl-ACP + NADP(3-) <-> 3-Oxodecanoyl-ACP + H+ + NADPH(4-)  (cytoplasm)
   Genes: HGNC:3594

19. (3R)-3-Hydroxyoctanoyl-[acyl-carrier-protein]:NADP+ oxidoreductase Fatty acid biosynthesis EC:2.3.1.85
   (R)-3-Hydroxyoctanoyl-ACP + NADP(3-) <-> 3-Oxooctanoyl-ACP + H+ + NADPH(4-)  (cytoplasm)
   Genes: HGNC:3594

20. Dodecanoyl-[acyl-carrier protein]: malonyl-CoA C-acyltransferase(decarboxylating, oxoacyl- and enoyl-reducing and thioester-hydrolysing) Fatty acid biosynthesis EC:2.3.1.85
   Dodecanoyl-[acyl-carrier protein] + NADP(3-) <-> (2E)-Dodecenoyl-ACP + H+ + NADPH(4-)  (cytoplasm)
   Genes: HGNC:3594

21. (3R)-3-Hydroxybutanoyl-[acyl-carrier-protein] hydro-lyase Fatty acid biosynthesis EC:2.3.1.85
   D-3-Hydroxydodecanoyl-ACP <-> (2E)-Dodecenoyl-ACP + H2O  (cytoplasm)
   Genes: HGNC:3594

22. (3R)-3-Hydroxyhexanoyl-[acyl-carrier-protein]:NADP+ oxidoreductase Fatty acid biosynthesis EC:2.3.1.85
   D-3-Hydroxyhexanoyl-ACP + NADP(3-) <-> 3-Oxohexanoyl-ACP + H+ + NADPH(4-)  (cytoplasm)
   Genes: HGNC:3594

23. Hexanoyl-[acyl-carrier protein]:oxoacyl- and enoyl-reducing and thioester-hydrolysing) Fatty acid biosynthesis EC:2.3.1.85
   Hexanoyl-[acp] + NADP(3-) <-> (2E)-Hexenoyl-ACP + H+ + NADPH(4-)  (cytoplasm)
   Genes: HGNC:3594

24. (3R)-3-Hydroxybutanoyl-[acyl-carrier-protein] hydro-lyase Fatty acid biosynthesis EC:2.3.1.85
   D-3-Hydroxyhexanoyl-ACP <-> (2E)-Hexenoyl-ACP + H2O  (cytoplasm)
   Genes: HGNC:3594

25. Octanoyl-[acyl-carrier protein]:malonyl-CoA C-acyltransferase(decarboxylating, oxoacyl- and enoyl-reducing and thioester-hydrolysing) Fatty acid biosynthesis EC:2.3.1.85
   octanoyl-[acyl-carrier protein] + NADP(3-) <-> (2E)-Octenoyl-ACP + H+ + NADPH(4-)  (cytoplasm)
   Genes: HGNC:3594

26. (3R)-3-Hydroxybutanoyl-[acyl-carrier-protein] hydro-lyase; (3R)-3-Hydroxyoctanoyl-[acyl-carrier-protein] hydro-lyase Fatty acid biosynthesis EC:2.3.1.85
   (R)-3-Hydroxyoctanoyl-ACP <-> (2E)-Octenoyl-ACP + H2O  (cytoplasm)
   Genes: HGNC:3594

27. Decanoyl-[acyl-carrier protein]:malonyl-CoA C-acyltransferase(decarboxylating, oxoacyl- and enoyl-reducing and thioester-hydrolysing) Fatty acid biosynthesis EC:2.3.1.85
   decanoyl-[acyl-carrier protein] + NADP(3-) <-> (2E)-Decenoyl-ACP + H+ + NADPH(4-)  (cytoplasm)
   Genes: HGNC:3594

28. (3R)-3-Hydroxybutanoyl-[acyl-carrier-protein] hydro-lyase Fatty acid biosynthesis EC:2.3.1.85
   (R)-3-Hydroxydecanoyl-ACP <-> (2E)-Decenoyl-ACP + H2O  (cytoplasm)
   Genes: HGNC:3594

29. Hydroxymethylglutaryl CoA reductase (ir) in cytosol
   2 H+ + (3S)-3-hydroxy-3-methylglutaryl-CoA + 2 NADPH(4-) -> coenzyme A(4-) + (R)-mevalonate + 2 NADP(3-)  (cytoplasm)
   Genes: HGNC:5006

30. RE3245
   H2O + oleoyl-CoA(4-) <-> coenzyme A(4-) + H+ + oleate  (cytoplasm)

31. RE3347
   FAD + H+ + NADH(2-) <-> FADH2(2-) + NAD(1-)  (cytoplasm)

32. glucose-6-phosphate dehydrogenase, endoplasmic reticulum
   D-glucopyranose 6-phosphate(2-) + NAD(1-) <-> 6-O-phosphonato-D-glucono-1,5-lactone(2-) + H+ + NADH(2-)  (endoplasmic reticulum)
   Genes: HGNC:4795

33. glucose 6-phosphate dehydrogenase, endoplasmic reticulum
   D-glucopyranose 6-phosphate(2-) + NADP(3-) <-> 6-O-phosphonato-D-glucono-1,5-lactone(2-) + H+ + NADPH(4-)  (endoplasmic reticulum)
   Genes: HGNC:4057 or HGNC:4795

34. Lanosterol,NADPH:oxygen oxidoreductase (14-methyl cleaving) Biosynthesis of steroids EC:1.14.13.70
   2 H+ + lanosterol + 3 NADPH(4-) + 3 dioxygen <-> 4,4-dimethyl-5alpha-cholesta-8,14,24-trien-3beta-ol + formate + 4 H2O + 3 NADP(3-)  (endoplasmic reticulum)
   Genes: HGNC:2649

35. hydroxysteroid (17-beta) dehydrogenase 7  Biosynthesis of steroids EC:1.1.1.270
   3-dehydro-4-methylzymosterol + H+ + NADPH(4-) <-> 4alpha-methylzymosterol + NADP(3-)  (endoplasmic reticulum)
   Genes: HGNC:5215

36. glutamate dehydrogenase (NAD) (mitochondrial)
   L-glutamate(1-) + H2O + NAD(1-) <-> 2-oxoglutarate(2-) + H+ + NADH(2-) + ammonium  (mitochondrion)
   Genes: HGNC:4335 or HGNC:4336

37. glutathione:NAD+ oxidoreductase Glutamate metabolism EC:1.8.1.7
   2 glutathionate(1-) + NAD(1-) <-> glutathione disulfide(2-) + H+ + NADH(2-)  (mitochondrion)
   Genes: HGNC:4623

38. Succinate-semialdehyde:NAD+ oxidoreductase Glutamate metabolism / Tyrosine metabolism / Butanoate metabolism EC:1.2.1.24 EC:1.2.1.16
   H2O + NAD(1-) + 4-oxobutanoate <-> 2 H+ + NADH(2-) + succinate(2-)  (mitochondrion)
   Genes: HGNC:408

39. carboxylic acid dissociation
   CO2 + H2O <-> H+ + hydrogencarbonate  (mitochondrion)
   Genes: HGNC:1377 or HGNC:1378

40. UDP-N-acetyl-D-glucosamine 2-epimerase (Hydrolysis)
   H2O + UDP-N-acetyl-alpha-D-glucosamine(2-) -> aldehydo-N-acetyl-D-mannosamine + H+ + UDP(3-)  (cytoplasm)
   Genes: HGNC:23657

41. pyruvate:[dihydrolipoyllysine-residue acetyltransferase]-lipoyllysine 2-oxidoreductase (decarboxylating, acceptor-acetylating) EC:1.2.4.1
   H+ + lipoamide + pyruvate -> S(6)-acetyldihydrolipoamide + CO2  (mitochondrion)
   Genes: (HGNC:8806 and HGNC:8808) or HGNC:8807

42. acetyl-CoA:enzyme N6-(dihydrolipoyl)lysine S-acetyltransferase Glycolysis / Gluconeogenesis / Alanine and aspartate metabolism / Pyruvate metabolism EC:2.3.1.12, EC 2.3.1.168
   S(6)-acetyldihydrolipoamide + coenzyme A(4-) -> acetyl-CoA(4-) + dihydrolipoamide  (mitochondrion)
   Genes: HGNC:2896

43. acetyl-CoA C-acetyltransferase, mitochondrial
   2 acetyl-CoA(4-) -> acetoacetyl-CoA(4-) + coenzyme A(4-)  (mitochondrion)
   Genes: (HGNC:4801 and HGNC:4803) or HGNC:93

44. Hydroxymethylglutaryl CoA synthase (ir)
   acetoacetyl-CoA(4-) + acetyl-CoA(4-) + H2O -> coenzyme A(4-) + H+ + (3S)-3-hydroxy-3-methylglutaryl-CoA  (mitochondrion)
   Genes: HGNC:5008

45. carnitine O-hexanoyl transferase
   O-hexanoylcarnitine + coenzyme A(4-) -> (R)-carnitine + hexanoyl-CoA(4-)  (mitochondrion)
   Genes: HGNC:2330

46. 2-Amino-4-hydroxy-6-(erythro-1,2,3-trihydroxypropyl) dihydropteridine triphosphate phosphohydrolase (alkaline optimum) Folate biosynthesis EC:3.1.3.1
   7,8-dihydroneopterin 3'-triphosphate(4-) + 3 H2O <-> 7,8-dihydroneopterin + 2 H+ + 3 phosphate  (extracellular space)
   Genes: HGNC:438

47. Uroporphyrinogen I carboxy-lyase Porphyrin and chlorophyll metabolism EC:4.1.1.37
   uroporphyrinogen I(8-) + 4 H+ <-> coproporphyrinogen I(4-) + 4 CO2  (extracellular space)
   Genes: HGNC:12591

48. dUTP:uridine 5-phosphotransferase Pyrimidine metabolism EC:2.7.1.48
   dUTP + uridine <-> dUDP(3-) + H+ + UMP(2-)  (cytoplasm)
   Genes: HGNC:12562 or HGNC:14859 or HGNC:15938

49. RE1050
   2 cyanate + 2 H2O + 6 H+ + 2 hydrogensulfite -> 2 cyanosulfurous acid anion + 3 hydrogen peroxide  (extracellular space)
   Genes: HGNC:6678

50. RE3248
   3alpha,7alpha,12alpha-trihydroxy-5beta-cholest-24-en-26-oyl-CoA + H2O <-> 24(R),25(R)-varanoyl-CoA  (peroxisome)
   Genes: HGNC:3247

51. RE3250
   24(R),25(R)-varanoyl-CoA + NAD(1-) <-> 3alpha,7alpha,12alpha-trihydroxy-24-oxo-5beta-cholestan-26-oyl-CoA(4-) + H+ + NADH(2-)  (peroxisome)
   Genes: HGNC:3247 or HGNC:5213

52. RE3272
   H2O + 1-phosphatidyl-1D-myo-inositol 4-phosphate(3-) <-> 1-phosphatidyl-1D-myo-inositol(1-) + phosphate  (nucleus)

Genes: HGNC:4801, HGNC:4803, HGNC:93, HGNC:24436, HGNC:380, HGNC:4795, HGNC:4057, HGNC:4335, HGNC:4336, HGNC:1377, HGNC:1378, HGNC:5008, HGNC:16789, HGNC:20989, HGNC:23657, HGNC:4623, HGNC:408, HGNC:8806, HGNC:8808, HGNC:8807, HGNC:2896, HGNC:18290, HGNC:3594, HGNC:438, HGNC:12591, HGNC:2649, HGNC:5215, HGNC:12562, HGNC:14859, HGNC:15938, HGNC:6678, HGNC:3247, HGNC:5213, HGNC:5006, HGNC:2330